One subsystem of A549_ATCC_Zielinski_2017_core (PhysiCelldFBA/dfba_sbml_models), a genome-scale metabolic model of Homo sapiens: 12 reactions and 13 genes.
The model file names no subsystems; reactions are grouped by the subsystem or pathway that their identifiers have in BiGG, VMH, KEGG or MetaCyc, so a group may be only a fragment of its pathway.

1. glutaryl-CoA dehydrogenase (mitochondria), EC 1.3.8.6, 1.3.99.7
   FAD + Glutaryl-CoA + H+ → Crotonoyl-CoA + CO2 + FADH2  (mitochondrion)
   Genes: GCDH or GCDH

2. 3-hydroxyacyl-CoA dehydratase (3-hydroxybutanoyl-CoA) (mitochondria), EC 4.2.1.150, 4.2.1.17, 4.2.1.55
   (S)-3-Hydroxybutanoyl-CoA ⇌ Crotonoyl-CoA + H2O  (mitochondrion)
   Genes: AUH or ECHS1 or (HADHA and HADHB)

3. 3-hydroxyacyl-CoA dehydrogenase (acetoacetyl-CoA) (mitochondria), EC 1.1.1.35
   Acetoacetyl-CoA + H+ + NADH ⇌ (S)-3-Hydroxybutanoyl-CoA + NAD+  (mitochondrion)
   Genes: HSD17B10 or (HADHA and HADHB) or HADH

4. L-Tryptophan:oxygen 2,3-oxidoreductase (decyclizing), EC 1.13.11.11, 1.13.11.52
   O2 + L-Tryptophan → L-Formylkynurenine  (cytosol)
   Genes: TDO2

5. N-Formyl-L-kynurenine amidohydrolase, EC 3.5.1.9
   L-Formylkynurenine + H2O → L-Kynurenine + Formate + H+  (cytosol)

6. kynurenine 3-monooxygenase, EC 1.14.13.9
   L-Kynurenine + H+ + NADH + O2 → H2O + 3-Hydroxy-L-kynurenine + NAD+  (cytosol)
   Genes: KMO

7. 3-Hydroxy-L-kynurenine hydrolase, EC 3.7.1.3
   H2O + 3-Hydroxy-L-kynurenine → 3-Hydroxyanthranilate + L-Alanine  (cytosol)
   Genes: KYNU

8. 3-hydroxyanthranilate 3,4-dioxygenase, EC 1.13.11.6
   3-Hydroxyanthranilate + O2 → 2-Amino-3-carboxymuconate semialdehyde + H+  (cytosol)
   Genes: HAAO

9. picolinic acid decarboxylase, EC 4.1.1.45
   2-Amino-3-carboxymuconate semialdehyde + H+ → 2-Aminomuconate 6-semialdehyde + CO2  (cytosol)
   Genes: ACMSD

10. aminomuconate-semialdehyde dehydrogenase, EC 1.2.1.32
   2-Aminomuconate 6-semialdehyde + H2O + NAD+ → 2-Aminomuconate + 2 H+ + NADH  (cytosol)

11. 2-aminomuconate reductase, EC 1.5.1.-
   2-Aminomuconate + H+ + H2O + NADH → 2-Oxoadipate + NAD+ + Ammonium  (cytosol)

12. 2-oxoadipate shuttle (cytosol/mitochondria)
   2-Oxoadipate [cytosol] + 2-Oxoglutarate [mitochondrion] ⇌ 2-Oxoglutarate [cytosol] + 2-Oxoadipate [mitochondrion]
   Genes: SLC25A21

Subsystem: Tryptophan metabolism